A KEGG organism pathway
Organism: Arcobacter aquimarinus (Prokaryotes > Bacteria > Campylobacterota > Arcobacter) (part 1 of 6)
The steps and any description are KEGG's general ones. This genome's genes are matched to them by orthology.

Reaction sequence 1:
(1) Acetyl-[acyl-carrier protein] + Malonyl-[acyl-carrier protein] <=> Acetoacetyl-[acp]. Acetyl-[acyl-carrier protein] + Malonyl-[acyl-carrier protein] <=> Acetoacetyl-[acp] + CO2 + Acyl-carrier protein (R04355, EC 2.3.1.179, 2.3.1.41). Catalysed by 3-oxoacyl-[acyl-carrier-protein] synthase I: AAQM_0208; 3-oxoacyl-[acyl-carrier-protein] synthase II: AAQM_0193, fabF (AAQM_2224).
(2) Acetoacetyl-[acp] <=> (3R)-3-Hydroxybutanoyl-[acyl-carrier protein]. (3R)-3-Hydroxybutanoyl-[acyl-carrier protein] + NADP+ <=> Acetoacetyl-[acp] + NADPH + H+ (R04533, EC 1.1.1.100). Catalysed by 3-oxoacyl-[acyl-carrier protein] reductase: AAQM_0201, fabG (AAQM_2222).
(3) (3R)-3-Hydroxybutanoyl-[acyl-carrier protein] <=> But-2-enoyl-[acyl-carrier protein]. (3R)-3-Hydroxybutanoyl-[acyl-carrier protein] <=> But-2-enoyl-[acyl-carrier protein] + H2O (R04428, EC 4.2.1.59). Catalysed by 3-hydroxyacyl-[acyl-carrier-protein] dehydratase: AAQM_0205, fabZ (AAQM_2422).
(4) But-2-enoyl-[acyl-carrier protein] <=> Butyryl-[acp]. Butyryl-[acp] + NAD+ <=> But-2-enoyl-[acyl-carrier protein] + NADH + H+ (R04429, EC 1.3.1.9). Catalysed by enoyl-[acyl-carrier protein] reductase I: fabI (AAQM_2284). Alternatively: Butyryl-[acp] + NADP+ <=> But-2-enoyl-[acyl-carrier protein] + NADPH + H+ (R04430, EC 1.3.1.10). Catalysed by enoyl-[acyl-carrier protein] reductase I: fabI.
(5) Butyryl-[acp] + Malonyl-[acyl-carrier protein] <=> 3-Oxohexanoyl-[acp]. Butyryl-[acp] + Malonyl-[acyl-carrier protein] <=> 3-Oxohexanoyl-[acp] + CO2 + Acyl-carrier protein (R04952, EC 2.3.1.179, 2.3.1.41). Catalysed by 3-oxoacyl-[acyl-carrier-protein] synthase I: AAQM_0208; 3-oxoacyl-[acyl-carrier-protein] synthase II: AAQM_0193, fabF.
(6) 3-Oxohexanoyl-[acp] <=> (3R)-3-Hydroxyhexanoyl-[acyl-carrier protein]. (3R)-3-Hydroxyhexanoyl-[acyl-carrier protein] + NADP+ <=> 3-Oxohexanoyl-[acp] + NADPH + H+ (R04953, EC 1.1.1.100). Catalysed by 3-oxoacyl-[acyl-carrier protein] reductase: AAQM_0201, fabG.
(7) (3R)-3-Hydroxyhexanoyl-[acyl-carrier protein] <=> trans-Hex-2-enoyl-[acp]. (3R)-3-Hydroxyhexanoyl-[acyl-carrier protein] <=> trans-Hex-2-enoyl-[acp] + H2O (R04954, EC 4.2.1.59). Catalysed by 3-hydroxyacyl-[acyl-carrier-protein] dehydratase: AAQM_0205, fabZ.
(8) trans-Hex-2-enoyl-[acp] <=> Hexanoyl-[acp]. Hexanoyl-[acp] + NAD+ <=> trans-Hex-2-enoyl-[acp] + NADH + H+ (R04955, EC 1.3.1.9). Catalysed by enoyl-[acyl-carrier protein] reductase I: fabI. Alternatively: Hexanoyl-[acp] + NADP+ <=> trans-Hex-2-enoyl-[acp] + NADPH + H+ (R04956, EC 1.3.1.10). Catalysed by enoyl-[acyl-carrier protein] reductase I: fabI.
(9) Hexanoyl-[acp] + Malonyl-[acyl-carrier protein] <=> 3-Oxooctanoyl-[acp]. Hexanoyl-[acp] + Malonyl-[acyl-carrier protein] <=> 3-Oxooctanoyl-[acp] + CO2 + Acyl-carrier protein (R04957, EC 2.3.1.179, 2.3.1.41). Catalysed by 3-oxoacyl-[acyl-carrier-protein] synthase I: AAQM_0208; 3-oxoacyl-[acyl-carrier-protein] synthase II: AAQM_0193, fabF.
(10) 3-Oxooctanoyl-[acp] <=> (3R)-3-Hydroxyoctanoyl-[acyl-carrier protein]. (3R)-3-Hydroxyoctanoyl-[acyl-carrier protein] + NADP+ <=> 3-Oxooctanoyl-[acp] + NADPH + H+ (R04536, EC 1.1.1.100). Catalysed by 3-oxoacyl-[acyl-carrier protein] reductase: AAQM_0201, fabG.
(11) (3R)-3-Hydroxyoctanoyl-[acyl-carrier protein] <=> trans-Oct-2-enoyl-[acp]. (3R)-3-Hydroxyoctanoyl-[acyl-carrier protein] <=> trans-Oct-2-enoyl-[acp] + H2O (R04537, EC 4.2.1.59). Catalysed by 3-hydroxyacyl-[acyl-carrier-protein] dehydratase: AAQM_0205, fabZ.
(12) trans-Oct-2-enoyl-[acp] <=> Octanoyl-[acp]. Octanoyl-[acp] + NAD+ <=> trans-Oct-2-enoyl-[acp] + NADH + H+ (R04958, EC 1.3.1.9). Catalysed by enoyl-[acyl-carrier protein] reductase I: fabI. Alternatively: Octanoyl-[acp] + NADP+ <=> trans-Oct-2-enoyl-[acp] + NADPH + H+ (R04959, EC 1.3.1.10). Catalysed by enoyl-[acyl-carrier protein] reductase I: fabI.
(13) Octanoyl-[acp] + Malonyl-[acyl-carrier protein] <=> 3-Oxodecanoyl-[acp]. Octanoyl-[acp] + Malonyl-[acyl-carrier protein] <=> 3-Oxodecanoyl-[acp] + CO2 + Acyl-carrier protein (R04960, EC 2.3.1.179, 2.3.1.41). Catalysed by 3-oxoacyl-[acyl-carrier-protein] synthase I: AAQM_0208; 3-oxoacyl-[acyl-carrier-protein] synthase II: AAQM_0193, fabF.
(14) 3-Oxodecanoyl-[acp] <=> (3R)-3-Hydroxydecanoyl-[acyl-carrier protein]. (3R)-3-Hydroxydecanoyl-[acyl-carrier protein] + NADP+ <=> 3-Oxodecanoyl-[acp] + NADPH (R04534, EC 1.1.1.100). Catalysed by 3-oxoacyl-[acyl-carrier protein] reductase: AAQM_0201, fabG.
(15) (3R)-3-Hydroxydecanoyl-[acyl-carrier protein] <=> trans-Dec-2-enoyl-[acp]. (3R)-3-Hydroxydecanoyl-[acyl-carrier protein] <=> trans-Dec-2-enoyl-[acp] + H2O (R04535, EC 4.2.1.59). Catalysed by 3-hydroxyacyl-[acyl-carrier-protein] dehydratase: AAQM_0205, fabZ.
(16) trans-Dec-2-enoyl-[acp] <=> Decanoyl-[acp]. Decanoyl-[acp] + NAD+ <=> trans-Dec-2-enoyl-[acp] + NADH + H+ (R04961, EC 1.3.1.9). Catalysed by enoyl-[acyl-carrier protein] reductase I: fabI. Alternatively: Decanoyl-[acp] + NADP+ <=> trans-Dec-2-enoyl-[acp] + NADPH + H+ (R04962, EC 1.3.1.10). Catalysed by enoyl-[acyl-carrier protein] reductase I: fabI.
(17) Decanoyl-[acp] + Malonyl-[acyl-carrier protein] <=> 3-Oxododecanoyl-[acp]. Decanoyl-[acp] + Malonyl-[acyl-carrier protein] <=> 3-Oxododecanoyl-[acp] + CO2 + Acyl-carrier protein (R04963, EC 2.3.1.179, 2.3.1.41). Catalysed by 3-oxoacyl-[acyl-carrier-protein] synthase I: AAQM_0208; 3-oxoacyl-[acyl-carrier-protein] synthase II: AAQM_0193, fabF.
(18) 3-Oxododecanoyl-[acp] <=> (3R)-3-Hydroxydodecanoyl-[acyl-carrier protein]. (3R)-3-Hydroxydodecanoyl-[acyl-carrier protein] + NADP+ <=> 3-Oxododecanoyl-[acp] + NADPH + H+ (R04964, EC 1.1.1.100). Catalysed by 3-oxoacyl-[acyl-carrier protein] reductase: AAQM_0201, fabG.
(19) (3R)-3-Hydroxydodecanoyl-[acyl-carrier protein] <=> trans-Dodec-2-enoyl-[acp]. (3R)-3-Hydroxydodecanoyl-[acyl-carrier protein] <=> trans-Dodec-2-enoyl-[acp] + H2O (R04965, EC 4.2.1.59). Catalysed by 3-hydroxyacyl-[acyl-carrier-protein] dehydratase: AAQM_0205, fabZ.
(20) trans-Dodec-2-enoyl-[acp] <=> Dodecanoyl-[acyl-carrier protein]. Dodecanoyl-[acyl-carrier protein] + NAD+ <=> trans-Dodec-2-enoyl-[acp] + NADH + H+ (R04724, EC 1.3.1.9). Catalysed by enoyl-[acyl-carrier protein] reductase I: fabI. Alternatively: Dodecanoyl-[acyl-carrier protein] + NADP+ <=> trans-Dodec-2-enoyl-[acp] + NADPH + H+ (R04725, EC 1.3.1.10). Catalysed by enoyl-[acyl-carrier protein] reductase I: fabI.
(21) Dodecanoyl-[acyl-carrier protein] + Malonyl-[acyl-carrier protein] <=> 3-Oxotetradecanoyl-[acp]. Dodecanoyl-[acyl-carrier protein] + Malonyl-[acyl-carrier protein] <=> 3-Oxotetradecanoyl-[acp] + CO2 + Acyl-carrier protein (R04726, EC 2.3.1.179, 2.3.1.41). Catalysed by 3-oxoacyl-[acyl-carrier-protein] synthase I: AAQM_0208; 3-oxoacyl-[acyl-carrier-protein] synthase II: AAQM_0193, fabF.
(22) 3-Oxotetradecanoyl-[acp] <=> (3R)-3-Hydroxytetradecanoyl-[acyl-carrier protein]. (3R)-3-Hydroxytetradecanoyl-[acyl-carrier protein] + NADP+ <=> 3-Oxotetradecanoyl-[acp] + NADPH + H+ (R04566, EC 1.1.1.100). Catalysed by 3-oxoacyl-[acyl-carrier protein] reductase: AAQM_0201, fabG.
(23) (3R)-3-Hydroxytetradecanoyl-[acyl-carrier protein] <=> trans-Tetradec-2-enoyl-[acp]. (3R)-3-Hydroxytetradecanoyl-[acyl-carrier protein] <=> trans-Tetradec-2-enoyl-[acp] + H2O (R04568, EC 4.2.1.59). Catalysed by 3-hydroxyacyl-[acyl-carrier-protein] dehydratase: AAQM_0205, fabZ.
(24) trans-Tetradec-2-enoyl-[acp] <=> Tetradecanoyl-[acp]. Tetradecanoyl-[acp] + NAD+ <=> trans-Tetradec-2-enoyl-[acp] + NADH + H+ (R04966, EC 1.3.1.9). Catalysed by enoyl-[acyl-carrier protein] reductase I: fabI. Alternatively: Tetradecanoyl-[acp] + NADP+ <=> trans-Tetradec-2-enoyl-[acp] + NADPH + H+ (R04967, EC 1.3.1.10). Catalysed by enoyl-[acyl-carrier protein] reductase I: fabI.
(25) Tetradecanoyl-[acp] + Malonyl-[acyl-carrier protein] <=> 3-Oxohexadecanoyl-[acp]. Tetradecanoyl-[acp] + Malonyl-[acyl-carrier protein] <=> 3-Oxohexadecanoyl-[acp] + CO2 + Acyl-carrier protein (R04968, EC 2.3.1.179, 2.3.1.41). Catalysed by 3-oxoacyl-[acyl-carrier-protein] synthase I: AAQM_0208; 3-oxoacyl-[acyl-carrier-protein] synthase II: AAQM_0193, fabF.
(26) 3-Oxohexadecanoyl-[acp] <=> (3R)-3-Hydroxypalmitoyl-[acyl-carrier protein]. (3R)-3-Hydroxypalmitoyl-[acyl-carrier protein] + NADP+ <=> 3-Oxohexadecanoyl-[acp] + NADPH + H+ (R04543, EC 1.1.1.100). Catalysed by 3-oxoacyl-[acyl-carrier protein] reductase: AAQM_0201, fabG.
(27) (3R)-3-Hydroxypalmitoyl-[acyl-carrier protein] <=> trans-Hexadec-2-enoyl-[acp]. (3R)-3-Hydroxypalmitoyl-[acyl-carrier protein] <=> trans-Hexadec-2-enoyl-[acp] + H2O (R04544, EC 4.2.1.59). Catalysed by 3-hydroxyacyl-[acyl-carrier-protein] dehydratase: AAQM_0205, fabZ.
(28) trans-Hexadec-2-enoyl-[acp] <=> Hexadecanoyl-[acp]. Hexadecanoyl-[acp] + NAD+ <=> trans-Hexadec-2-enoyl-[acp] + NADH + H+ (R04969, EC 1.3.1.9). Catalysed by enoyl-[acyl-carrier protein] reductase I: fabI. Alternatively: Hexadecanoyl-[acp] + NADP+ <=> trans-Hexadec-2-enoyl-[acp] + NADPH + H+ (R04970, EC 1.3.1.10). Catalysed by enoyl-[acyl-carrier protein] reductase I: fabI.

Reaction sequence 2 (genes listed for only part of it):
(1) Palmitoyl-CoA <=> trans-Hexadec-2-enoyl-CoA. Palmitoyl-CoA + FAD <=> trans-Hexadec-2-enoyl-CoA + FADH2 (R01279, EC 1.3.99.-). Catalysed by acyl-CoA dehydrogenase: fadE (AAQM_1653).
(2) trans-Hexadec-2-enoyl-CoA <=> (S)-3-Hydroxyhexadecanoyl-CoA. (S)-3-Hydroxyhexadecanoyl-CoA <=> trans-Hexadec-2-enoyl-CoA + H2O (R04738, EC 4.2.1.17). Catalysed by 3-hydroxyacyl-CoA dehydrogenase / enoyl-CoA hydratase / 3-hydroxybutyryl-CoA epimerase: fadJ (AAQM_1652).
(3) (S)-3-Hydroxyhexadecanoyl-CoA <=> 3-Oxopalmitoyl-CoA. (S)-3-Hydroxyhexadecanoyl-CoA + NAD+ <=> 3-Oxopalmitoyl-CoA + NADH + H+ (R04737, EC 1.1.1.35). Catalysed by 3-hydroxyacyl-CoA dehydrogenase / enoyl-CoA hydratase / 3-hydroxybutyryl-CoA epimerase: fadJ.
(4) 3-Oxopalmitoyl-CoA <=> Tetradecanoyl-CoA + Acetyl-CoA. Tetradecanoyl-CoA + Acetyl-CoA <=> CoA + 3-Oxopalmitoyl-CoA (R03991, EC 2.3.1.16). Catalysed by acetyl-CoA acyltransferase: fadI (AAQM_1651).
(5) Tetradecanoyl-CoA <=> trans-Tetradec-2-enoyl-CoA. Tetradecanoyl-CoA + FAD <=> trans-Tetradec-2-enoyl-CoA + FADH2 (R03990, EC 1.3.99.-). Catalysed by acyl-CoA dehydrogenase: fadE.
(6) trans-Tetradec-2-enoyl-CoA <=> (S)-3-Hydroxytetradecanoyl-CoA. (S)-3-Hydroxytetradecanoyl-CoA <=> trans-Tetradec-2-enoyl-CoA + H2O (R04740, EC 4.2.1.17). Catalysed by 3-hydroxyacyl-CoA dehydrogenase / enoyl-CoA hydratase / 3-hydroxybutyryl-CoA epimerase: fadJ.
(7) (S)-3-Hydroxytetradecanoyl-CoA <=> 3-Oxotetradecanoyl-CoA. (S)-3-Hydroxytetradecanoyl-CoA + NAD+ <=> 3-Oxotetradecanoyl-CoA + NADH (R04739, EC 1.1.1.35). Catalysed by 3-hydroxyacyl-CoA dehydrogenase / enoyl-CoA hydratase / 3-hydroxybutyryl-CoA epimerase: fadJ.
(8) 3-Oxotetradecanoyl-CoA <=> Lauroyl-CoA + Acetyl-CoA. Lauroyl-CoA + Acetyl-CoA <=> CoA + 3-Oxotetradecanoyl-CoA (R03858, EC 2.3.1.16). Catalysed by acetyl-CoA acyltransferase: fadI.
(9) Lauroyl-CoA <=> 2-trans-Dodecenoyl-CoA. Lauroyl-CoA + FAD <=> 2-trans-Dodecenoyl-CoA + FADH2 (R03857, EC 1.3.99.-). Catalysed by acyl-CoA dehydrogenase: fadE.
(10) 2-trans-Dodecenoyl-CoA <=> (S)-3-Hydroxydodecanoyl-CoA. (S)-3-Hydroxydodecanoyl-CoA <=> 2-trans-Dodecenoyl-CoA + H2O (R04170, EC 4.2.1.17). Catalysed by 3-hydroxyacyl-CoA dehydrogenase / enoyl-CoA hydratase / 3-hydroxybutyryl-CoA epimerase: fadJ.
(11) (S)-3-Hydroxydodecanoyl-CoA <=> 3-Oxododecanoyl-CoA. (S)-3-Hydroxydodecanoyl-CoA + NAD+ <=> 3-Oxododecanoyl-CoA + NADH + H+ (R04741, EC 1.1.1.35). Catalysed by 3-hydroxyacyl-CoA dehydrogenase / enoyl-CoA hydratase / 3-hydroxybutyryl-CoA epimerase: fadJ.
(12) 3-Oxododecanoyl-CoA <=> Decanoyl-CoA + Acetyl-CoA. Decanoyl-CoA + Acetyl-CoA <=> CoA + 3-Oxododecanoyl-CoA (R04742, EC 2.3.1.16). Catalysed by acetyl-CoA acyltransferase: fadI.
(13) Decanoyl-CoA <=> trans-Dec-2-enoyl-CoA. Decanoyl-CoA + FAD <=> trans-Dec-2-enoyl-CoA + FADH2 (R04754, EC 1.3.99.-). Catalysed by acyl-CoA dehydrogenase: fadE.
(14) trans-Dec-2-enoyl-CoA <=> (S)-Hydroxydecanoyl-CoA. (S)-Hydroxydecanoyl-CoA <=> trans-Dec-2-enoyl-CoA + H2O (R04744, EC 4.2.1.17). Catalysed by 3-hydroxyacyl-CoA dehydrogenase / enoyl-CoA hydratase / 3-hydroxybutyryl-CoA epimerase: fadJ.
(15) (S)-Hydroxydecanoyl-CoA <=> 3-Oxodecanoyl-CoA. Reaction R04743. No gene is listed for this step.
(16) 3-Oxodecanoyl-CoA <=> Octanoyl-CoA + Acetyl-CoA. Octanoyl-CoA + Acetyl-CoA <=> CoA + 3-Oxodecanoyl-CoA (R03778, EC 2.3.1.16). Catalysed by acetyl-CoA acyltransferase: fadI.
(17) Octanoyl-CoA <=> trans-Oct-2-enoyl-CoA. Octanoyl-CoA + FAD <=> trans-Oct-2-enoyl-CoA + FADH2 (R03777, EC 1.3.99.-). Catalysed by acyl-CoA dehydrogenase: fadE.
(18) trans-Oct-2-enoyl-CoA <=> (S)-3-Hydroxyoctanoyl-CoA. (S)-3-Hydroxyoctanoyl-CoA <=> trans-Oct-2-enoyl-CoA + H2O (R04746, EC 4.2.1.17). Catalysed by 3-hydroxyacyl-CoA dehydrogenase / enoyl-CoA hydratase / 3-hydroxybutyryl-CoA epimerase: fadJ.
(19) (S)-3-Hydroxyoctanoyl-CoA <=> 3-Oxooctanoyl-CoA. (S)-3-Hydroxyoctanoyl-CoA + NAD+ <=> 3-Oxooctanoyl-CoA + NADH + H+ (R04745, EC 1.1.1.35). Catalysed by 3-hydroxyacyl-CoA dehydrogenase / enoyl-CoA hydratase / 3-hydroxybutyryl-CoA epimerase: fadJ.
(20) 3-Oxooctanoyl-CoA <=> Hexanoyl-CoA + Acetyl-CoA. Hexanoyl-CoA + Acetyl-CoA <=> CoA + 3-Oxooctanoyl-CoA (R04747, EC 2.3.1.16). Catalysed by acetyl-CoA acyltransferase: fadI.
(21) Hexanoyl-CoA <=> trans-Hex-2-enoyl-CoA. Hexanoyl-CoA + FAD <=> trans-Hex-2-enoyl-CoA + FADH2 (R04751, EC 1.3.99.-). Catalysed by acyl-CoA dehydrogenase: fadE.
(22) trans-Hex-2-enoyl-CoA <=> (S)-Hydroxyhexanoyl-CoA. (S)-Hydroxyhexanoyl-CoA <=> trans-Hex-2-enoyl-CoA + H2O (R04749, EC 4.2.1.17). Catalysed by 3-hydroxyacyl-CoA dehydrogenase / enoyl-CoA hydratase / 3-hydroxybutyryl-CoA epimerase: fadJ.
(23) (S)-Hydroxyhexanoyl-CoA <=> 3-Oxohexanoyl-CoA. (S)-Hydroxyhexanoyl-CoA + NAD+ <=> 3-Oxohexanoyl-CoA + NADH + H+ (R04748, EC 1.1.1.35). Catalysed by 3-hydroxyacyl-CoA dehydrogenase / enoyl-CoA hydratase / 3-hydroxybutyryl-CoA epimerase: fadJ.
(24) 3-Oxohexanoyl-CoA <=> Butanoyl-CoA + Acetyl-CoA. Acetyl-CoA + Butanoyl-CoA <=> CoA + 3-Oxohexanoyl-CoA (R01177, EC 2.3.1.16, 2.3.1.9). Catalysed by acetyl-CoA C-acetyltransferase: fadI.
(25) Butanoyl-CoA <=> Crotonoyl-CoA. Butanoyl-CoA + FAD <=> FADH2 + Crotonoyl-CoA (R01175, EC 1.3.99.-). Catalysed by acyl-CoA dehydrogenase: fadE.
(26) Crotonoyl-CoA <=> (S)-3-Hydroxybutanoyl-CoA. (S)-3-Hydroxybutanoyl-CoA <=> Crotonoyl-CoA + H2O (R03026, EC 4.2.1.17). Catalysed by 3-hydroxyacyl-CoA dehydrogenase / enoyl-CoA hydratase / 3-hydroxybutyryl-CoA epimerase: fadJ.
(27) (S)-3-Hydroxybutanoyl-CoA <=> Acetoacetyl-CoA. (S)-3-Hydroxybutanoyl-CoA + NAD+ <=> Acetoacetyl-CoA + NADH + H+ (R01975, EC 1.1.1.35). Catalysed by 3-hydroxyacyl-CoA dehydrogenase / enoyl-CoA hydratase / 3-hydroxybutyryl-CoA epimerase: fadJ.
(28) Acetoacetyl-CoA <=> Acetyl-CoA. 2 Acetyl-CoA <=> CoA + Acetoacetyl-CoA (R00238, EC 2.3.1.16, 2.3.1.9). Catalysed by acetyl-CoA C-acetyltransferase: fadI.

Reaction sequence 3:
(1) Catechol <=> 2-Hydroxymuconate semialdehyde. Catechol + Oxygen <=> 2-Hydroxymuconate semialdehyde (R00816, EC 1.13.11.2). Catalysed by catechol 2,3-dioxygenase: dmpB (AAQM_0977).
(2) 2-Hydroxymuconate semialdehyde <=> 2-Hydroxymuconate. 2-Hydroxymuconate semialdehyde + NAD+ + H2O <=> 2-Hydroxymuconate + NADH + H+ (R02762, EC 1.2.1.85). Catalysed by aminomuconate-semialdehyde/2-hydroxymuconate-6-semialdehyde dehydrogenase: dmpC (AAQM_0979).
(3) 2-Hydroxymuconate <=> gamma-Oxalocrotonate (R03966, EC 5.3.2.6). Catalysed by 4-oxalocrotonate tautomerase: AAQM_0894, dmpI (AAQM_0984).
(4) gamma-Oxalocrotonate <=> 2-Hydroxy-2,4-pentadienoate. gamma-Oxalocrotonate <=> 2-Hydroxy-2,4-pentadienoate + CO2 (R02602, EC 4.1.1.77). Catalysed by 2-oxo-3-hexenedioate decarboxylase: dmpH (AAQM_0983).
Alternative to steps 2-4: 2-Hydroxymuconate semialdehyde <=> 2-Hydroxy-2,4-pentadienoate. 2-Hydroxy-2,4-pentadienoate + Formate <=> 2-Hydroxymuconate semialdehyde + H2O (R02604, EC 3.7.1.9). Catalysed by 2-hydroxymuconate-semialdehyde hydrolase: bphD (AAQM_0986).
(5) 2-Hydroxy-2,4-pentadienoate <=> 4-Hydroxy-2-oxopentanoate. 2-Hydroxy-2,4-pentadienoate + H2O <=> 4-Hydroxy-2-oxopentanoate (R02601, EC 4.2.1.80). Catalysed by 2-oxopent-4-enoate/cis-2-oxohex-4-enoate hydratase: dmpE (AAQM_0980).
(6) 4-Hydroxy-2-oxopentanoate <=> Pyruvate + Acetaldehyde. Acetaldehyde + Pyruvate <=> 4-Hydroxy-2-oxopentanoate (R00750, EC 4.1.3.39). Catalysed by 4-hydroxy 2-oxovalerate aldolase: AAQM_1697; 4-hydroxy-2-oxovalerate/4-hydroxy-2-oxohexanoate aldolase: dmpG (AAQM_0982).
(7) Acetaldehyde <=> Acetyl-CoA. Acetaldehyde + CoA + NAD+ <=> Acetyl-CoA + NADH + H+ (R00228, EC 1.2.1.10). Catalysed by acetaldehyde/propanal dehydrogenase: dmpF (AAQM_0981).
(8) New starting compound: 4-Methylcatechol <=> 2-Hydroxy-5-methyl-cis,cis-muconic semialdehyde. 4-Methylcatechol + Oxygen <=> 2-Hydroxy-5-methyl-cis,cis-muconic semialdehyde (R05295, EC 1.13.11.2). Catalysed by catechol 2,3-dioxygenase: dmpB.
(9) 2-Hydroxy-5-methyl-cis,cis-muconic semialdehyde <=> 2-Hydroxy-5-methyl-cis,cis-muconate. 2-Hydroxy-5-methyl-cis,cis-muconic semialdehyde + NAD+ + H2O <=> 2-Hydroxy-5-methyl-cis,cis-muconate + NADH + H+ (R05353, EC 1.2.1.85). Catalysed by aminomuconate-semialdehyde/2-hydroxymuconate-6-semialdehyde dehydrogenase: dmpC.
(10) 2-Hydroxy-5-methyl-cis,cis-muconate <=> 2-Oxo-5-methyl-cis-muconate (R05389, EC 5.3.2.6). Catalysed by 4-oxalocrotonate tautomerase: AAQM_0894, dmpI.
(11) 2-Oxo-5-methyl-cis-muconate <=> 2-Hydroxy-cis-hex-2,4-dienoate. 2-Oxo-5-methyl-cis-muconate <=> 2-Hydroxy-cis-hex-2,4-dienoate + CO2 (R05374, EC 4.1.1.77). Catalysed by 2-oxo-3-hexenedioate decarboxylase: dmpH.
Alternative to steps 9-11: 2-Hydroxy-5-methyl-cis,cis-muconic semialdehyde <=> 2-Hydroxy-cis-hex-2,4-dienoate. 2-Hydroxy-5-methyl-cis,cis-muconic semialdehyde + H2O <=> Formate + 2-Hydroxy-cis-hex-2,4-dienoate (R05865, EC 3.7.1.9). Catalysed by 2-hydroxymuconate-semialdehyde hydrolase: bphD.
(12) 2-Hydroxy-cis-hex-2,4-dienoate <=> 4-Hydroxy-2-oxohexanoic acid. 2-Hydroxy-cis-hex-2,4-dienoate + H2O <=> 4-Hydroxy-2-oxohexanoic acid (R05864, EC 4.2.1.132). Catalysed by 2-oxopent-4-enoate/cis-2-oxohex-4-enoate hydratase: dmpE.
(13) 4-Hydroxy-2-oxohexanoic acid <=> Pyruvate + Propanal. Propanal + Pyruvate <=> 4-Hydroxy-2-oxohexanoic acid (R05298, EC 4.1.3.43). Catalysed by 4-hydroxy-2-oxovalerate/4-hydroxy-2-oxohexanoate aldolase: dmpG.
(14) Propanal <=> Propanoyl-CoA. Propanal + NAD+ + CoA <=> Propanoyl-CoA + NADH + H+ (R09097, EC 1.2.1.87). Catalysed by acetaldehyde/propanal dehydrogenase: dmpF.

Reaction sequence 4:
(1) 5-Phospho-alpha-D-ribose 1-diphosphate + L-Glutamine <=> 5-Phosphoribosylamine. 5-Phosphoribosylamine + Diphosphate + L-Glutamate <=> L-Glutamine + 5-Phospho-alpha-D-ribose 1-diphosphate + H2O (R01072, EC 2.4.2.14). Catalysed by amidophosphoribosyltransferase: purF (AAQM_2265).
(2) 5-Phosphoribosylamine <=> 5'-Phosphoribosylglycinamide. ATP + 5-Phosphoribosylamine + Glycine <=> ADP + Orthophosphate + 5'-Phosphoribosylglycinamide (R04144, EC 6.3.4.13). Catalysed by phosphoribosylamine---glycine ligase: purD (AAQM_1233).
(3) 5'-Phosphoribosylglycinamide <=> 5'-Phosphoribosyl-N-formylglycinamide. 10-Formyltetrahydrofolate + 5'-Phosphoribosylglycinamide <=> Tetrahydrofolate + 5'-Phosphoribosyl-N-formylglycinamide (R04325, EC 2.1.2.2). Catalysed by phosphoribosylglycinamide formyltransferase 1: purN (AAQM_2542). Alternatively: Formate + ATP + 5'-Phosphoribosylglycinamide <=> ADP + Orthophosphate + 5'-Phosphoribosyl-N-formylglycinamide (R06974, EC 6.3.1.21). Catalysed by phosphoribosylglycinamide formyltransferase 2: purT (AAQM_0099).
(4) 5'-Phosphoribosyl-N-formylglycinamide <=> 2-(Formamido)-N1-(5'-phosphoribosyl)acetamidine. ATP + 5'-Phosphoribosyl-N-formylglycinamide + L-Glutamine + H2O <=> ADP + Orthophosphate + 2-(Formamido)-N1-(5'-phosphoribosyl)acetamidine + L-Glutamate (R04463, EC 6.3.5.3). Catalysed by phosphoribosylformylglycinamidine synthase subunit PurS: purS (AAQM_2296); phosphoribosylformylglycinamidine synthase subunit PurQ / glutaminase: purQ (AAQM_2295); phosphoribosylformylglycinamidine synthase subunit PurL: purL (AAQM_0642).
(5) 2-(Formamido)-N1-(5'-phosphoribosyl)acetamidine <=> Aminoimidazole ribotide. ATP + 2-(Formamido)-N1-(5'-phosphoribosyl)acetamidine <=> ADP + Orthophosphate + Aminoimidazole ribotide (R04208, EC 6.3.3.1). Catalysed by phosphoribosylformylglycinamidine cyclo-ligase: purM (AAQM_0104).
(6) Aminoimidazole ribotide <=> 5-Carboxyamino-1-(5-phospho-D-ribosyl)imidazole. ATP + Aminoimidazole ribotide + HCO3- <=> ADP + Orthophosphate + 5-Carboxyamino-1-(5-phospho-D-ribosyl)imidazole (R07404, EC 6.3.4.18). Catalysed by 5-(carboxyamino)imidazole ribonucleotide synthase: purK (AAQM_0422).
(7) 5-Carboxyamino-1-(5-phospho-D-ribosyl)imidazole <=> 1-(5-Phospho-D-ribosyl)-5-amino-4-imidazolecarboxylate (R07405, EC 5.4.99.18). Catalysed by 5-(carboxyamino)imidazole ribonucleotide mutase: purE (AAQM_0423), purE2 (AAQM_2129).
(8) 1-(5-Phospho-D-ribosyl)-5-amino-4-imidazolecarboxylate <=> 1-(5'-Phosphoribosyl)-5-amino-4-(N-succinocarboxamide)-imidazole. ATP + 1-(5-Phospho-D-ribosyl)-5-amino-4-imidazolecarboxylate + L-Aspartate <=> ADP + Orthophosphate + 1-(5'-Phosphoribosyl)-5-amino-4-(N-succinocarboxamide)-imidazole (R04591, EC 6.3.2.6). Catalysed by phosphoribosylaminoimidazole-succinocarboxamide synthase: purC (AAQM_2297).
(9) 1-(5'-Phosphoribosyl)-5-amino-4-(N-succinocarboxamide)-imidazole <=> 1-(5'-Phosphoribosyl)-5-amino-4-imidazolecarboxamide. 1-(5'-Phosphoribosyl)-5-amino-4-(N-succinocarboxamide)-imidazole <=> Fumarate + 1-(5'-Phosphoribosyl)-5-amino-4-imidazolecarboxamide (R04559, EC 4.3.2.2). Catalysed by adenylosuccinate lyase: purB (AAQM_0011).
(10) 1-(5'-Phosphoribosyl)-5-amino-4-imidazolecarboxamide <=> 1-(5'-Phosphoribosyl)-5-formamido-4-imidazolecarboxamide. 10-Formyltetrahydrofolate + 1-(5'-Phosphoribosyl)-5-amino-4-imidazolecarboxamide <=> Tetrahydrofolate + 1-(5'-Phosphoribosyl)-5-formamido-4-imidazolecarboxamide (R04560, EC 2.1.2.3). Catalysed by phosphoribosylaminoimidazolecarboxamide formyltransferase / IMP cyclohydrolase: purH (AAQM_0643).
(11) 1-(5'-Phosphoribosyl)-5-formamido-4-imidazolecarboxamide <=> IMP. IMP + H2O <=> 1-(5'-Phosphoribosyl)-5-formamido-4-imidazolecarboxamide (R01127, EC 3.5.4.10). Catalysed by phosphoribosylaminoimidazolecarboxamide formyltransferase / IMP cyclohydrolase: purH.

Reaction sequence 5:
(1) Pyruvate <=> (S)-2-Acetolactate. (S)-2-Acetolactate + CO2 <=> 2 Pyruvate (R00226, EC 2.2.1.6). Catalysed by acetolactate synthase I/II/III large subunit: ilvI (AAQM_1225), AAQM_2029, als (AAQM_2482); acetolactate synthase I/III small subunit: ilvH (AAQM_1226).
(2) (S)-2-Acetolactate <=> 3-Hydroxy-3-methyl-2-oxobutanoic acid (R05071, EC 1.1.1.86). Catalysed by ketol-acid reductoisomerase: ilvC (AAQM_0301).
(3) 3-Hydroxy-3-methyl-2-oxobutanoic acid => (R)-2,3-Dihydroxy-3-methylbutanoate. (R)-2,3-Dihydroxy-3-methylbutanoate + NADP+ <=> 3-Hydroxy-3-methyl-2-oxobutanoic acid + NADPH + H+ (R04440, EC 1.1.1.86). Catalysed by ketol-acid reductoisomerase: ilvC.
Alternative to steps 2-3: (S)-2-Acetolactate => (R)-2,3-Dihydroxy-3-methylbutanoate. (R)-2,3-Dihydroxy-3-methylbutanoate + NADP+ <=> (S)-2-Acetolactate + NADPH + H+ (R04439, EC 1.1.1.86). Catalysed by ketol-acid reductoisomerase: ilvC.
(4) (R)-2,3-Dihydroxy-3-methylbutanoate <=> 3-Methyl-2-oxobutanoic acid. (R)-2,3-Dihydroxy-3-methylbutanoate <=> 3-Methyl-2-oxobutanoic acid + H2O (R04441, EC 4.2.1.9). Catalysed by dihydroxy-acid dehydratase: ilvD (AAQM_2318).
(5) 3-Methyl-2-oxobutanoic acid <=> L-Valine. L-Valine + 2-Oxoglutarate <=> 3-Methyl-2-oxobutanoic acid + L-Glutamate (R01214, EC 2.6.1.42). Catalysed by branched-chain amino acid aminotransferase: ilvE (AAQM_0127).
(6) New starting compound: 2-Oxobutanoate <=> (S)-2-Aceto-2-hydroxybutanoate. Pyruvate + 2-Oxobutanoate <=> (S)-2-Aceto-2-hydroxybutanoate + CO2 (R08648, EC 2.2.1.6). Catalysed by acetolactate synthase I/II/III large subunit: ilvI, AAQM_2029, als; acetolactate synthase I/III small subunit: ilvH.
(7) (S)-2-Aceto-2-hydroxybutanoate <=> (R)-3-Hydroxy-3-methyl-2-oxopentanoate (R05069, EC 1.1.1.86). Catalysed by ketol-acid reductoisomerase: ilvC.
(8) (R)-3-Hydroxy-3-methyl-2-oxopentanoate => (R)-2,3-Dihydroxy-3-methylpentanoate. (R)-2,3-Dihydroxy-3-methylpentanoate + NADP+ <=> (R)-3-Hydroxy-3-methyl-2-oxopentanoate + NADPH + H+ (R05068, EC 1.1.1.86). Catalysed by ketol-acid reductoisomerase: ilvC.
(9) (R)-2,3-Dihydroxy-3-methylpentanoate <=> (S)-3-Methyl-2-oxopentanoic acid. (R)-2,3-Dihydroxy-3-methylpentanoate <=> (S)-3-Methyl-2-oxopentanoic acid + H2O (R05070, EC 4.2.1.9). Catalysed by dihydroxy-acid dehydratase: ilvD.
(10) (S)-3-Methyl-2-oxopentanoic acid <=> L-Isoleucine. L-Isoleucine + 2-Oxoglutarate <=> (S)-3-Methyl-2-oxopentanoic acid + L-Glutamate (R02199, EC 2.6.1.42). Catalysed by branched-chain amino acid aminotransferase: ilvE.

Reaction sequence 6:
(1) L-Glutamate <=> L-Glutamyl-tRNA(Glu). tRNA(Glu) + L-Glutamate + ATP <=> L-Glutamyl-tRNA(Glu) + Diphosphate + AMP (R05578, EC 6.1.1.17). Catalysed by glutamyl-tRNA synthetase: gltX2 (AAQM_0060), gltX1 (AAQM_1278).
(2) L-Glutamyl-tRNA(Glu) <=> (S)-4-Amino-5-oxopentanoate. L-Glutamyl-tRNA(Glu) + NADPH + H+ <=> (S)-4-Amino-5-oxopentanoate + tRNA(Glu) + NADP+ (R04109, EC 1.2.1.70). Catalysed by glutamyl-tRNA reductase: hemA (AAQM_0450).
(3) (S)-4-Amino-5-oxopentanoate <=> 5-Aminolevulinate. 5-Aminolevulinate <=> (S)-4-Amino-5-oxopentanoate (R02272, EC 5.4.3.8). Catalysed by glutamate-1-semialdehyde 2,1-aminomutase: hemL (AAQM_1583).
(4) 5-Aminolevulinate <=> Porphobilinogen. 2 5-Aminolevulinate <=> Porphobilinogen + 2 H2O (R00036, EC 4.2.1.24). Catalysed by porphobilinogen synthase: hemB (AAQM_1391).
(5) Porphobilinogen <=> Hydroxymethylbilane. 4 Porphobilinogen + H2O <=> Hydroxymethylbilane + 4 Ammonia (R00084, EC 2.5.1.61). Catalysed by hydroxymethylbilane synthase: hemC (AAQM_0346).
(6) Hydroxymethylbilane <=> Uroporphyrinogen III. Hydroxymethylbilane <=> Uroporphyrinogen III + H2O (R03165, EC 4.2.1.75). Catalysed by uroporphyrinogen-III synthase: hemD (AAQM_1232).
(7) Uroporphyrinogen III <=> Coproporphyrinogen III. Uroporphyrinogen III <=> Coproporphyrinogen III + 4 CO2 (R03197, EC 4.1.1.37). Catalysed by uroporphyrinogen decarboxylase: hemE (AAQM_1956).
(8) Coproporphyrinogen III <=> Protoporphyrinogen IX. Coproporphyrinogen III + Oxygen <=> Protoporphyrinogen IX + 2 CO2 + 2 H2O (R03220, EC 1.3.3.3). Catalysed by coproporphyrinogen III oxidase: hemF (AAQM_1101). Alternatively: Coproporphyrinogen III + 2 S-Adenosyl-L-methionine <=> Protoporphyrinogen IX + 2 CO2 + 2 L-Methionine + 2 5'-Deoxyadenosine (R06895, EC 1.3.98.3). Catalysed by oxygen-independent coproporphyrinogen III oxidase: hemN2 (AAQM_1398).
(9) Protoporphyrinogen IX <=> Protoporphyrin. Protoporphyrinogen IX + 3 Acceptor <=> Protoporphyrin + 3 Reduced acceptor (R12605, EC 1.3.99.-). Catalysed by protoporphyrinogen IX oxidase: AAQM_0050.
(10) Protoporphyrin <=> Heme. Protoporphyrin + Fe2+ <=> Heme + 2 H+ (R00310, EC 4.98.1.1). Catalysed by protoporphyrin/coproporphyrin ferrochelatase: hemH1 (AAQM_0584), hemH2 (AAQM_1525).

Reaction sequence 7:
(1) 5-Phospho-alpha-D-ribose 1-diphosphate <=> 1-(5-Phospho-D-ribosyl)-ATP. 1-(5-Phospho-D-ribosyl)-ATP + Diphosphate <=> ATP + 5-Phospho-alpha-D-ribose 1-diphosphate (R01071, EC 2.4.2.17). Catalysed by ATP phosphoribosyltransferase: hisG(S) (AAQM_0391).
(2) 1-(5-Phospho-D-ribosyl)-ATP <=> Phosphoribosyl-AMP. 1-(5-Phospho-D-ribosyl)-ATP + H2O <=> Phosphoribosyl-AMP + Diphosphate (R04035, EC 3.6.1.31). Catalysed by phosphoribosyl-AMP cyclohydrolase / phosphoribosyl-ATP pyrophosphohydrolase: hisIE (AAQM_0124).
(3) Phosphoribosyl-AMP <=> 5-(5-Phospho-D-ribosylaminoformimino)-1-(5-phosphoribosyl)-imidazole-4-carboxamide. Phosphoribosyl-AMP + H2O <=> 5-(5-Phospho-D-ribosylaminoformimino)-1-(5-phosphoribosyl)-imidazole-4-carboxamide (R04037, EC 3.5.4.19). Catalysed by phosphoribosyl-AMP cyclohydrolase: AAQM_0758; phosphoribosyl-AMP cyclohydrolase / phosphoribosyl-ATP pyrophosphohydrolase: hisIE.
(4) 5-(5-Phospho-D-ribosylaminoformimino)-1-(5-phosphoribosyl)-imidazole-4-carboxamide <=> N-(5'-Phospho-D-1'-ribulosylformimino)-5-amino-1-(5''-phospho-D-ribosyl)-4-imidazolecarboxamide (R04640, EC 5.3.1.16). Catalysed by phosphoribosylformimino-5-aminoimidazole carboxamide ribotide isomerase: hisA (AAQM_0523).

Name of this pathway: Metabolic pathways - Arcobacter aquimarinus
KEGG pathway aaqi01100
Class: Pathway map
